Thiamine metabolism in an organism or community that the file does not name
Subsystem of SRR9219911.asm1 (Gibbons-Lab/2021_microbiome_course_data), a genome-scale metabolic model of an organism or community that the file does not name. It holds 3 reactions and 2 genes.
The model file names no subsystems; reactions are grouped by the subsystem or pathway that their identifiers have in BiGG, VMH, KEGG or MetaCyc, so a group may be only a fragment of its pathway.

- H2O + Thiamin monophosphate => Phosphate + Thiamin in the cytosol. Thiamin phosphatase (EC 3.1.3.2), no gene assigned.
- ATP + Thiamin => AMP + H+ + Thiamine diphosphate in the cytosol. Thiamine diphosphokinase (EC 2.7.6.2), encoded by k141_15_110.
- H2O + Thiamin => 4-Amino-5-hydroxymethyl-2-methylpyrimidine + 4-Methyl-5-(2-hydroxyethyl)-thiazole + H+ in the cytosol. Thiaminase (EC 3.5.99.2), encoded by k141_33_53.

Genes: k141_15_110, k141_33_53